One subsystem of BiGGr 562_58371, a genome-scale metabolic model of Escherichia coli (genome 562.58371): 12 reactions and 20 genes.
The model file names no subsystems; reactions are grouped by the subsystem or pathway that their identifiers have in BiGG, VMH, KEGG or MetaCyc, so a group may be only a fragment of its pathway.

reaction | equation | compartment | EC | gene rule | PMID
Sulfate adenyltransferase | ATP(4-) + GTP(4-) + H2O + sulfate -> 5'-adenylyl sulfate(2-) + GDP(3-) + phosphate + diphosphate(3-) | cytosol | 2.7.7.4 | EBJKCNLA_00051 and EBJKCNLA_00052 | -
adenylyl-sulfate kinase | 5'-adenylyl sulfate(2-) + ATP(4-) -> ADP(3-) + hydron + 3'-phosphonato-5'-adenylyl sulfate(4-) | cytosol | 2.7.1.25 | EBJKCNLA_00053 | -
sulfite reductase (NADPH2) | 5 hydron + 3 NADPH(4-) + sulfite -> 3 H2O + hydrogen sulfide + 3 NADP(3-) | cytosol | 1.8.1.2 | EBJKCNLA_00037 and EBJKCNLA_00038 | -
cysteine synthase | O-acetyl-L-serine + hydrogen sulfide -> acetate + L-cysteine zwitterion + hydron | cytosol | 2.5.1.47, 2.5.1.65 | EBJKCNLA_00364 or EBJKCNLA_00370 | -
Cysteine Desulfhydrase | L-cysteine zwitterion + H2O -> hydrogen sulfide + ammonium + pyruvate | cytosol | 4.4.1.1, 4.4.1.28, 4.4.1.8 | EBJKCNLA_04614 or EBJKCNLA_03867 | -
cysteine transaminase irreversible | 2-oxoglutarate(2-) + L-cysteine zwitterion -> L-glutamate(1-) + 3-mercaptopyruvate | cytosol | 2.6.1.1, 2.6.1.3 | EBJKCNLA_02095 | -
3-mercaptopyruvate sulfurtransferase | hydrogen cyanide + 3-mercaptopyruvate -> hydron + pyruvate + thiocyanate | cytosol | 2.8.1.2 | EBJKCNLA_00263 | -
L-cysteine sulfinic acid desulfurase | 3-sulfinato-L-alaninate(2-) + 2 hydron -> L-alanine + sulfur dioxide | cytosol | 4.1.1.12, 4.4.1.1 | EBJKCNLA_04911 or EBJKCNLA_01173 | -
serine O-acetyltransferase | acetyl-CoA(4-) + L-serine <-> O-acetyl-L-serine + coenzyme A(4-) | cytosol | 2.3.1.30 | EBJKCNLA_04020 | -
3',5'-bisphosphate nucleotidase | H2O + adenosine 3',5'-bismonophosphate(4-) -> adenosine 5'-monophosphate(2-) + phosphate | cytosol | 3.1.3.7, 3.1.3.97 | EBJKCNLA_03260 | -
alanyl aminopeptidase (cys-gly) | L-cysteinylglycine zwitterion + H2O -> L-cysteine zwitterion + glycine | cytosol | 3.4.11.1, 3.4.11.2, 3.4.11.23 | EBJKCNLA_02091 or EBJKCNLA_03215 or EBJKCNLA_00261 or EBJKCNLA_02762 | -
D-cysteine desulfhydrase | D-cysteine zwitterion + H2O -> hydrogen sulfide + ammonium + pyruvate | cytosol | 4.4.1.15 | EBJKCNLA_00936 | -

Genes: EBJKCNLA_04614, EBJKCNLA_03867, EBJKCNLA_00051, EBJKCNLA_00052, EBJKCNLA_04020, EBJKCNLA_00364, EBJKCNLA_00370, EBJKCNLA_03260, EBJKCNLA_00037, EBJKCNLA_00038, EBJKCNLA_00053, EBJKCNLA_00263, EBJKCNLA_02091, EBJKCNLA_03215, EBJKCNLA_00261, EBJKCNLA_02762, EBJKCNLA_04911, EBJKCNLA_01173, EBJKCNLA_00936, EBJKCNLA_02095

Subsystem: Cysteine Metabolism